# Cardiolipin Biosynthesis CL(16:0/22:6(4Z,7Z,10Z,13Z,16Z,19Z)/22:5(4Z,7Z,10Z,13Z,16Z)/22:6(4Z,7Z,10Z,13Z,16Z,19Z)) (SMP0027475, PW028352)

Organism: Homo sapiens
Category: Metabolic

## Summary
Cardiolipin (CL) is an important component of the inner mitochondrial membrane where it constitutes about 20% of the total lipid composition. It is essential for the optimal function of numerous enzymes that are involved in mitochondrial energy metabolism. (Wikipedia) Cardiolipin biosynthesis occurs mainly in the mitochondria, but there also exists an alternative synthesis route for CDP-diacylglycerol that takes place in the endoplasmic reticulum. This second route may supplement this pathway. All membrane-localized enzymes are coloured dark green in the image. First, dihydroxyacetone phosphate (or glycerone phosphate) from glycolysis is used by the cytosolic enzyme glycerol-3-phosphate dehydrogenase [NAD(+)] to synthesize sn-glycerol 3-phosphate. Second, the mitochondrial outer membrane enzyme glycerol-3-phosphate acyltransferase esterifies an acyl-group to the sn-1 position of sn-glycerol 3-phosphate to form 1-acyl-sn-glycerol 3-phosphate (lysophosphatidic acid or LPA). Third, the enzyme 1-acyl-sn-glycerol-3-phosphate acyltransferase converts LPA into phosphatidic acid (PA or 1,2-diacyl-sn-glycerol 3-phosphate) by esterifying an acyl-group to the sn-2 position of the glycerol backbone. PA is then transferred to the inner mitochondrial membrane to continue cardiolipin synthesis. Fourth, magnesium-dependent phosphatidate cytidylyltransferase catalyzes the conversion of PA into CDP-diacylglycerol. Fifth, CDP-diacylglycerol--glycerol-3-phosphate 3-phosphatidyltransferase synthesizes phosphatidylglycerophosphate (PGP). Sixth, phosphatidylglycerophosphatase and protein-tyrosine phosphatase dephosphorylates PGP to form phosphatidylglycerol (PG). Last, cardiolipin synthase catalyzes the synthesis of cardiolipin by transferring a phosphatidyl group from a second CDP-diacylglycerol to PG. It requires a divalent metal cation cofactor.

## Reactions
1. NADH + Dihydroxyacetone phosphate + Hydrogen Ion => NAD + Glycerol 3-phosphate; catalyst: Glycerol-3-phosphate dehydrogenase [NAD(+)], cytoplasmic (GPD1)
2. Palmityl-CoA + Glycerol 3-phosphate => Coenzyme A + LPA(16:0/0:0); catalyst: Glycerol-3-phosphate acyltransferase 1, mitochondrial (GPAM)
3. Docosahexaenoyl-CoA + LPA(16:0/0:0) => Coenzyme A + PA(16:0/22:6(4Z,7Z,10Z,13Z,16Z,19Z)); catalyst: 1-acyl-sn-glycerol-3-phosphate acyltransferase epsilon (AGPAT5)
4. Cytidine triphosphate + PA(16:0/22:6(4Z,7Z,10Z,13Z,16Z,19Z)) => CDP-DG(16:0/22:6(4Z,7Z,10Z,13Z,16Z,19Z)) + Pyrophosphate; catalyst: Phosphatidate cytidylyltransferase 2 (CDS2); EC 2.7.7.41
5. CDP-DG(16:0/22:6(4Z,7Z,10Z,13Z,16Z,19Z)) + Glycerol 3-phosphate => Cytidine monophosphate + PGP(16:0/22:6(4Z,7Z,10Z,13Z,16Z,19Z)); catalyst: CDP-diacylglycerol--glycerol-3-phosphate 3-phosphatidyltransferase, mitochondrial (PGS1); EC 2.7.8.5
6. Water + PGP(16:0/22:6(4Z,7Z,10Z,13Z,16Z,19Z)) => PG(16:0/22:6(4Z,7Z,10Z,13Z,16Z,19Z)) + Phosphate; catalyst: Phosphatidylglycerophosphatase and protein-tyrosine phosphatase 1 (PTPMT1)
7. PG(16:0/22:6(4Z,7Z,10Z,13Z,16Z,19Z)) + CDP-DG(22:5(4Z,7Z,10Z,13Z,16Z)/22:6(4Z,7Z,10Z,13Z,16Z,19Z)) => Cytidine monophosphate + CL(16:0/22:6(4Z,7Z,10Z,13Z,16Z,19Z)/22:5(4Z,7Z,10Z,13Z,16Z)/22:6(4Z,7Z,10Z,13Z,16Z,19Z)); catalyst: Cardiolipin synthase (CRLS1)

## Linked pathways
Glycolysis via Dihydroxyacetone phosphate

## Proteins
Phosphatidate cytidylyltransferase 2 (CDS2, O95674); Cardiolipin synthase (CRLS1, Q9UJA2); CDP-diacylglycerol--glycerol-3-phosphate 3-phosphatidyltransferase, mitochondrial (PGS1, Q32NB8); Glycerol-3-phosphate acyltransferase 1, mitochondrial (GPAM, Q9HCL2); Glycerol-3-phosphate dehydrogenase [NAD(+)], cytoplasmic (GPD1, P21695); Phosphatidylglycerophosphatase and protein-tyrosine phosphatase 1 (PTPMT1, Q8WUK0); 1-acyl-sn-glycerol-3-phosphate acyltransferase epsilon (AGPAT5, Q9NUQ2)

## Metabolites
CDP-DG(16:0/22:6(4Z,7Z,10Z,13Z,16Z,19Z)); CDP-DG(22:5(4Z,7Z,10Z,13Z,16Z)/22:6(4Z,7Z,10Z,13Z,16Z,19Z)); CL(16:0/22:6(4Z,7Z,10Z,13Z,16Z,19Z)/22:5(4Z,7Z,10Z,13Z,16Z)/22:6(4Z,7Z,10Z,13Z,16Z,19Z)); Coenzyme A; Cytidine monophosphate; Cytidine triphosphate; Dihydroxyacetone phosphate; Docosahexaenoyl-CoA; Glycerol 3-phosphate; Hydrogen Ion; LPA(16:0/0:0); NAD; NADH; PA(16:0/22:6(4Z,7Z,10Z,13Z,16Z,19Z)); PG(16:0/22:6(4Z,7Z,10Z,13Z,16Z,19Z)); PGP(16:0/22:6(4Z,7Z,10Z,13Z,16Z,19Z)); Palmityl-CoA; Phosphate; Pyrophosphate; Water

## References
PMID 16678169, PMID 21173190, PMID 22409430, PMID 18238778, PMID 16460752, PMID 24549054, PMID 7772607, PMID 14702039, PMID 17974005